One subsystem of Achromobacter xylosoxidans GCA_001299215.1 (cristalzucsd/Achromobacter_xylosoxidans), a genome-scale metabolic model of Achromobacter xylosoxidans: 8 reactions and 18 genes.
The model file names no subsystems; reactions are grouped by the subsystem or pathway that their identifiers have in BiGG, VMH, KEGG or MetaCyc, so a group may be only a fragment of its pathway.

- NAD+ + H2O + Glycolaldehyde => 2 H+ + Glycolate + NADH in the cytoplasm. Glycolaldehyde dehydrogenase (EC 1.2.1.21), encoded by G_CUK20740__46__1 [CUK20740.1] or G_CUK16310__46__1 [CUK16310.1] or G_CUK16310__46__1 [CUK16310.1] or G_CUK16310__46__1 [CUK16310.1] or G_CUK10412__46__1 [CUK10412.1] or G_CUJ92601__46__1 [CUJ92601.1] or G_CUK18771__46__1 [CUK18771.1] or G_CUJ99589__46__1 [CUJ99589.1]. Rhea 20004, 20002; KEGG R01333; MetaNetX MNXR100060.
- 10-Formyltetrahydrofolate + H2O => H+ + 5,6,7,8-Tetrahydrofolate + Formate in the cytoplasm. Formyltetrahydrofolate deformylase (EC 3.5.1.10), encoded by G_CUK13736__46__1 [CUK13736.1]. Rhea 19833, 19835; KEGG R00944; MetaNetX MNXR99669.
- NAD+ + 5,6,7,8-Tetrahydrofolate + Glycine => Ammonium + 5,10-Methylenetetrahydrofolate + NADH + CO2 in the cytoplasm. Glycine Cleavage System (EC 1.4.4.2, 1.8.1.4, 2.1.2.10), encoded by (G_CUK11067__46__1 [CUK11067.1] and G_CUK17601__46__1 [CUK17601.1] and G_CUK17878__46__1 [CUK17878.1] and G_CUK04465__46__1 [CUK04465.1] and G_CUK02474__46__1 [CUK02474.1]) or (G_CUJ93721__46__1 [CUJ93721.1] and G_CUJ93733__46__1 [CUJ93733.1] and G_CUJ93727__46__1 [CUJ93727.1]). Rhea 27760, 27759; KEGG R01221; MetaNetX MNXR100330.
- 2 H+ + 5,10-Methylenetetrahydrofolate + NADH => 5-Methyltetrahydrofolate + NAD+ in the cytoplasm. 5,10-methylenetetrahydrofolate reductase (NADH) (EC 1.5.1.20), encoded by G_CUK00800__46__1 [CUK00800.1]. Rhea 19822, 19823; KEGG R07168; MetaNetX MNXR101751.
- NADP+ + 5,10-Methylenetetrahydrofolate <=> 5,10-Methenyltetrahydrofolate + NADPH in the cytoplasm. Methylenetetrahydrofolate dehydrogenase (NADP) (EC 1.5.1.5), encoded by G_CUK17849__46__1 [CUK17849.1]. Rhea 22814, 22813; KEGG R01220; MetaNetX MNXR101749.
- H2O + 5,10-Methenyltetrahydrofolate => H+ + 5-Formyltetrahydrofolate in the cytoplasm. Tetrahydrofolate aminomethyltransferase (EC 2.1.2.10), encoded by G_CUJ93721__46__1 [CUJ93721.1]. Rhea 34770, 34769; KEGG R02300; MetaNetX MNXR99614.
- H+ + 5-Formyltetrahydrofolate => H2O + 5,10-Methenyltetrahydrofolate in the cytoplasm. Aminomethyltransferase (EC 2.1.2.10), encoded by G_CUJ93721__46__1 [CUJ93721.1] or G_CUK00838__46__1 [CUK00838.1]. Rhea 34770, 34769; KEGG R02300; MetaNetX MNXR99614.
- H2O + 5,10-Methenyltetrahydrofolate <=> 10-Formyltetrahydrofolate + H+ in the cytoplasm. Methenyltetrahydrofolate cyclohydrolase (EC 3.5.4.9, 1.5.1.15), encoded by G_CUK17849__46__1 [CUK17849.1]. Rhea 23701, 23700; KEGG R01655; MetaNetX MNXR101748.

Genes: G_CUK13736__46__1, G_CUK11067__46__1, G_CUK17601__46__1, G_CUK17878__46__1, G_CUK04465__46__1, G_CUK02474__46__1, G_CUJ93721__46__1, G_CUJ93733__46__1, G_CUJ93727__46__1, G_CUK00800__46__1, G_CUK20740__46__1, G_CUK16310__46__1, G_CUK10412__46__1, G_CUJ92601__46__1, G_CUK18771__46__1, G_CUJ99589__46__1, G_CUK00838__46__1, G_CUK17849__46__1

Subsystem: Folate Metabolism